One subsystem of 657317.3 (emmamglass/PATHGENN), a genome-scale metabolic model of Agathobacter rectalis M104/1: 9 reactions and 9 genes.
The model file names no subsystems; reactions are grouped by the subsystem or pathway that their identifiers have in BiGG, VMH, KEGG or MetaCyc, so a group may be only a fragment of its pathway.
Gene identifiers with a prefix, such as era:ERE_08020, appear to be sequence matches in KEGG and can belong to other species.

reaction | equation | compartment | EC | gene rule | PMID
Hydroxymethylpyrimidine Kinase (Phosphorylating) | Toxopyrimidine + ATP ⇌ ADP + H+ + 4-Amino-5-phosphomethyl-2-methylpyrimidine | cytosol | 2.7.1.49 | era:ERE_08020 | -
Hydroxymethylpyrimidine Phosphokinase | 4-Amino-5-phosphomethyl-2-methylpyrimidine + ATP ⇌ 4-Amino-2-methyl-5-diphosphomethylpyrimidine + ADP | cytosol | 2.7.4.7 | era:ERE_08020 | -
Tmp-Ppase | H+ + 4-Methyl-5--2-phosphoethyl-thiazole + 4-Amino-2-methyl-5-diphosphomethylpyrimidine ⇌ PPi + Thiamine phosphate | cytosol | 2.5.1.3 | ert:EUR_31270 or era:ERE_08030 | -
Rxnqt-4191.D | Thiamine phosphate + H2O → Thiamin + Phosphate + H+ | cytosol | 3.1.3.-, 3.1.3.100, 3.1.3.2 | psuu:Psuf_007680 or era:ERE_06180 | -
Thiamine Pyrophosphokinase | ATP + Thiamin ⇌ AMP + TPP + H+ | cytosol | 2.7.6.2 | era:ERE_06160 | -
Thiamin Diphosphate Phosphohydrolase | H2O + TPP ⇌ Phosphate + H+ + Thiamine phosphate | cytosol | 3.6.1.15 | psuu:Psuf_007680 or era:ERE_06180 | -
ATP:thiamin-phosphate phosphotransferase | ATP + Thiamine phosphate → ADP + TPP | cytosol | 2.7.4.16 | mzh:Mzhil_0285 | -
Hydroxyethylthiazole Kinase | 4-Methyl-5--2-hydroxyethyl-thiazole + ATP ⇌ 4-Methyl-5--2-phosphoethyl-thiazole + ADP + H+ | cytosol | 2.7.1.50 | ert:EUR_26080 | -
1-Deoxy-D-Xylulose-5-Phosphate Synthase | Pyruvate + H+ + Glyceraldehyde3-phosphate → 1-deoxy-D-xylulose5-phosphate + CO2 | cytosol | 2.2.1.7 | era:ERE_31070 | -

Genes: era:ERE_08020, psuu:Psuf_007680, era:ERE_06180, ert:EUR_26080, ert:EUR_31270, era:ERE_08030, era:ERE_06160, mzh:Mzhil_0285, era:ERE_31070

Subsystem: Thiamine metabolism